Glycolysis / Gluconeogenesis - Micromonospora sp. L5
KEGG pathway mil00010
Organism: Micromonospora sp. L5 (Prokaryotes > Bacteria > Actinomycetota > Micromonospora)
Derived from the reference map by orthology, which does not show that the pathway is active here.
Class: Metabolism > Carbohydrate metabolism

## Glycolysis (Embden-Meyerhof pathway), glucose => pyruvate (module M00001, complete in this genome)
1) alpha-D-Glucose => alpha-D-Glucose 6-phosphate. ATP + alpha-D-Glucose <=> ADP + alpha-D-Glucose 6-phosphate (R01786, EC 2.7.1.2). Catalysed by glucokinase: ML5_1586, ML5_2716, ML5_3758, ML5_4104, ML5_5718. Alternatively: Polyphosphate + alpha-D-Glucose <=> Polyphosphate + alpha-D-Glucose 6-phosphate (R02189, EC 2.7.1.63). Catalysed by polyphosphate glucokinase: ML5_2875.
2) alpha-D-Glucose 6-phosphate <=> D-Fructose 6-phosphate (R13199, EC 5.3.1.9). Catalysed by glucose-6-phosphate isomerase: ML5_3974, ML5_4804.
3) D-Fructose 6-phosphate => D-Fructose 1,6-bisphosphate. ATP + D-Fructose 6-phosphate <=> ADP + D-Fructose 1,6-bisphosphate (R00756, EC 2.7.1.11). Catalysed by ATP-dependent phosphofructokinase / diphosphate-dependent phosphofructokinase: ML5_3770.
4) D-Fructose 1,6-bisphosphate <=> Glycerone phosphate + D-Glyceraldehyde 3-phosphate (R01068, EC 4.1.2.13). Catalysed by fructose-bisphosphate aldolase, class II: ML5_0170.
5) Glycerone phosphate <=> D-Glyceraldehyde 3-phosphate. D-Glyceraldehyde 3-phosphate <=> Glycerone phosphate (R01015, EC 5.3.1.1). Catalysed by triosephosphate isomerase (TIM): ML5_3968.
6) D-Glyceraldehyde 3-phosphate <=> 3-Phospho-D-glyceroyl phosphate. D-Glyceraldehyde 3-phosphate + Orthophosphate + NAD+ <=> 3-Phospho-D-glyceroyl phosphate + NADH + H+ (R01061, EC 1.2.1.12). Catalysed by glyceraldehyde 3-phosphate dehydrogenase (phosphorylating): ML5_3966.
7) 3-Phospho-D-glyceroyl phosphate <=> 3-Phospho-D-glycerate. ATP + 3-Phospho-D-glycerate <=> ADP + 3-Phospho-D-glyceroyl phosphate (R01512, EC 2.7.2.3). Catalysed by phosphoglycerate kinase: ML5_3967.
8) 3-Phospho-D-glycerate <=> 2-Phospho-D-glycerate. 2-Phospho-D-glycerate <=> 3-Phospho-D-glycerate (R01518, EC 5.4.2.11). Catalysed by 2,3-bisphosphoglycerate-dependent phosphoglycerate mutase: ML5_2821; 2,3-bisphosphoglycerate-dependent phosphoglycerate mutase: ML5_4931.
9) 2-Phospho-D-glycerate <=> Phosphoenolpyruvate. 2-Phospho-D-glycerate <=> Phosphoenolpyruvate + H2O (R00658, EC 4.2.1.11). Catalysed by enolase 1/2/3: ML5_1134.
10) Phosphoenolpyruvate => Pyruvate. ATP + Pyruvate <=> ADP + Phosphoenolpyruvate (R00200, EC 2.7.1.40). Catalysed by pyruvate kinase: ML5_3902.

## Gluconeogenesis, oxaloacetate => fructose-6P (module M00003, complete in this genome)
1) Oxaloacetate => Phosphoenolpyruvate. GTP + Oxaloacetate <=> GDP + Phosphoenolpyruvate + CO2 (R00431, EC 4.1.1.32). Catalysed by phosphoenolpyruvate carboxykinase (GTP): ML5_1097. Alternatively: ITP + Oxaloacetate <=> IDP + Phosphoenolpyruvate + CO2 (R00726, EC 4.1.1.32). Catalysed by phosphoenolpyruvate carboxykinase (GTP): ML5_1097.
2) Phosphoenolpyruvate <=> 2-Phospho-D-glycerate. Reaction R00658 (ML5_1134), as in step 9 of module M00001.
3) 2-Phospho-D-glycerate <=> 3-Phospho-D-glycerate. Reaction R01518 (ML5_2821, ML5_4931), as in step 8 of module M00001.
4) 3-Phospho-D-glycerate <=> 3-Phospho-D-glyceroyl phosphate. Reaction R01512 (ML5_3967), as in step 7 of module M00001.
5) 3-Phospho-D-glyceroyl phosphate <=> D-Glyceraldehyde 3-phosphate. Reaction R01061 (ML5_3966), as in step 6 of module M00001.
6) D-Glyceraldehyde 3-phosphate <=> Glycerone phosphate. Reaction R01015 (ML5_3968), as in step 5 of module M00001.
7) Glycerone phosphate + D-Glyceraldehyde 3-phosphate <=> D-Fructose 1,6-bisphosphate. Reaction R01068 (ML5_0170), as in step 4 of module M00001.
8) D-Fructose 1,6-bisphosphate => D-Fructose 6-phosphate. D-Fructose 1,6-bisphosphate + H2O <=> D-Fructose 6-phosphate + Orthophosphate (R00762, EC 3.1.3.11). Catalysed by fructose-1,6-bisphosphatase II: ML5_1113.

## Pyruvate oxidation, pyruvate => acetyl-CoA (module M00307, complete in this genome)
1) Pyruvate + Thiamin diphosphate => 2-(alpha-Hydroxyethyl)thiamine diphosphate. Pyruvate + Thiamin diphosphate <=> 2-(alpha-Hydroxyethyl)thiamine diphosphate + CO2 (R00014, EC 1.2.4.1). Catalysed by pyruvate dehydrogenase E1 component: ML5_1527, ML5_3594.
2) 2-(alpha-Hydroxyethyl)thiamine diphosphate + Enzyme N6-(lipoyl)lysine <=> [Dihydrolipoyllysine-residue acetyltransferase] S-acetyldihydrolipoyllysine + Thiamin diphosphate (R03270, EC 1.2.4.1). Catalysed by pyruvate dehydrogenase E1 component: ML5_1527, ML5_3594.
3) [Dihydrolipoyllysine-residue acetyltransferase] S-acetyldihydrolipoyllysine <=> Acetyl-CoA + Enzyme N6-(dihydrolipoyl)lysine. Acetyl-CoA + Enzyme N6-(dihydrolipoyl)lysine <=> CoA + [Dihydrolipoyllysine-residue acetyltransferase] S-acetyldihydrolipoyllysine (R02569, EC 2.3.1.12). Catalysed by pyruvate dehydrogenase E2 component (dihydrolipoyllysine-residue acetyltransferase): ML5_3700.
Alternative to steps 1-3: Pyruvate => Acetyl-CoA. Pyruvate + CoA + NAD+ <=> Acetyl-CoA + CO2 + NADH + H+ (R00209, EC 1.2.1.104). Catalysed by pyruvate dehydrogenase E1 component: ML5_1527, ML5_3594; dihydrolipoyl dehydrogenase: ML5_3701; pyruvate dehydrogenase E2 component (dihydrolipoyllysine-residue acetyltransferase): ML5_3700. Alternatively: 2 Reduced ferredoxin + Acetyl-CoA + CO2 + 2 H+ <=> 2 Oxidized ferredoxin + Pyruvate + CoA (R01196, EC 1.2.7.11). Catalysed by 2-oxoglutarate/2-oxoacid ferredoxin oxidoreductase subunit alpha: ML5_0900; 2-oxoglutarate/2-oxoacid ferredoxin oxidoreductase subunit beta: ML5_0899.
4) Enzyme N6-(dihydrolipoyl)lysine <=> Enzyme N6-(lipoyl)lysine. Enzyme N6-(dihydrolipoyl)lysine + NAD+ <=> Enzyme N6-(lipoyl)lysine + NADH + H+ (R07618, EC 1.8.1.4). Catalysed by dihydrolipoyl dehydrogenase: ML5_3701.

## Further reactions
alpha-D-Glucose <=> beta-D-Glucose (R01602, EC 5.1.3.3). Catalysed by aldose 1-epimerase: ML5_0709.
beta-D-Glucose => beta-D-Glucose 6-phosphate. ATP + beta-D-Glucose <=> ADP + beta-D-Glucose 6-phosphate (R01600, EC 2.7.1.2). Catalysed by glucokinase: ML5_1586, ML5_2716, ML5_3758, ML5_4104, ML5_5718.
beta-D-Glucose => beta-D-Glucose 6-phosphate. Polyphosphate + beta-D-Glucose <=> Polyphosphate + beta-D-Glucose 6-phosphate (R02187, EC 2.7.1.63). Catalysed by polyphosphate glucokinase: ML5_2875.
alpha-D-Glucose 6-phosphate <=> beta-D-Glucose 6-phosphate (R02739, EC 5.3.1.9). Catalysed by glucose-6-phosphate isomerase: ML5_3974, ML5_4804.
alpha-D-Glucose 6-phosphate <=> beta-D-Fructose 6-phosphate (R02740, EC 5.3.1.9). Catalysed by glucose-6-phosphate isomerase: ML5_3974, ML5_4804.
D-Fructose 6-phosphate <=> D-Fructose 1,6-bisphosphate. Diphosphate + D-Fructose 6-phosphate <=> Orthophosphate + D-Fructose 1,6-bisphosphate (R00764, EC 2.7.1.90). Catalysed by ATP-dependent phosphofructokinase / diphosphate-dependent phosphofructokinase: ML5_3770.
Pyruvate <=> Phosphoenolpyruvate. ATP + Pyruvate + Orthophosphate <=> AMP + Phosphoenolpyruvate + Diphosphate (R00206, EC 2.7.9.1). Catalysed by pyruvate, orthophosphate dikinase: ML5_2503, ML5_3487.
Acetate => Acetyl-CoA. ATP + Acetate + CoA <=> AMP + Diphosphate + Acetyl-CoA (R00235, EC 6.2.1.1). Catalysed by acetyl-CoA synthetase: ML5_0403.
Acetaldehyde <=> Acetate. Acetaldehyde + NAD+ + H2O <=> Acetate + NADH + H+ (R00710, EC 1.2.1.3). Catalysed by aldehyde dehydrogenase (NAD+): ML5_1047, ML5_2391.
Acetaldehyde <=> Acetate. Acetaldehyde + NADP+ + H2O <=> Acetate + NADPH + H+ (R00711, EC 1.2.1.-). Catalysed by aldehyde dehydrogenase: ML5_1222.
Ethanol <=> Acetaldehyde. Ethanol + NADP+ <=> Acetaldehyde + NADPH + H+ (R00746, EC 1.1.1.2). Catalysed by alcohol dehydrogenase (NADP+): ML5_2666.
Ethanol <=> Acetaldehyde. Ethanol + NAD+ <=> Acetaldehyde + NADH + H+ (R00754, EC 1.1.1.1). Catalysed by S-(hydroxymethyl)glutathione dehydrogenase / alcohol dehydrogenase: ML5_2392; alcohol dehydrogenase, propanol-preferring: ML5_2501, ML5_5148.
D-Glucose 1-phosphate <=> alpha-D-Glucose 6-phosphate (R00959, EC 5.4.2.2). Catalysed by phosphoglucomutase: ML5_2218.

## Modules complete in this genome
Glycolysis, core module involving three-carbon compounds (M00002)
Gluconeogenesis, oxaloacetate => fructose-6P (M00003)
Glycolysis (Embden-Meyerhof pathway), glucose => pyruvate (M00001)
Pyruvate oxidation, pyruvate => acetyl-CoA (M00307)
